One subsystem of KBase model GCF_001444405.1, a genome-scale metabolic model of Pseudoalteromonas phenolica: 12 reactions and 8 genes.
The model file names no subsystems; reactions are grouped by the subsystem or pathway that their identifiers have in BiGG, VMH, KEGG or MetaCyc, so a group may be only a fragment of its pathway.

1. dimethyallyl diphosphate:NADP+ oxidoreductase, EC 1.17.1.2
   NADPH + H+ + 1-Hydroxy-2-methyl-2-butenyl 4-diphosphate => H2O + NADP + DMAPP  (cytosol)
   Genes: PP2015_RS04365

2. Dimethylallyl-diphosphate:isopentenyl-diphosphate, EC 2.5.1.1
   Isopentenyldiphosphate + DMAPP => PPi + H+ + Geranyldiphosphate  (cytosol)
   Genes: PP2015_RS14215 and PP2015_RS13680

3. Geranyl-diphosphate:isopentenyl-diphosphate geranyltrans-transferase, EC 2.5.1.10
   Isopentenyldiphosphate + Geranyldiphosphate => PPi + H+ + Farnesyldiphosphate  (cytosol)
   Genes: PP2015_RS14215 and PP2015_RS13680

4. trans,trans-Farnesyl-diphosphate:isopentenyl-diphosphate farnesyltranstransferase, EC 2.5.1.29
   Isopentenyldiphosphate + Farnesyldiphosphate => PPi + H+ + Geranylgeranyl diphosphate  (cytosol)
   Genes: PP2015_RS14215

5. Undecaprenyl diphosphate synthase, EC 2.5.1.31
   8 Isopentenyldiphosphate + Farnesyldiphosphate <=> 8 PPi + 8 H+ + Bactoprenyl diphosphate  (cytosol)
   Genes: PP2015_RS11695

6. 1-Deoxy-D-xylulose-5-phosphate isomeroreductase, EC 1.1.1.267
   NADP + 2-C-methyl-D-erythritol4-phosphate <=> NADPH + H+ + 1-deoxy-D-xylulose5-phosphate  (cytosol)
   Genes: PP2015_RS11685

7. 1-hydroxy-2-methyl-2-(E)-butenyl 4-diphosphate reductase (dmpp), EC 1.17.1.2
   NADH + H+ + 1-Hydroxy-2-methyl-2-butenyl 4-diphosphate => H2O + NAD + DMAPP  (cytosol)
   Genes: PP2015_RS04365

8. isopentenyl-diphosphate:NAD+ oxidoreductase, EC 1.17.1.2
   NADH + H+ + 1-Hydroxy-2-methyl-2-butenyl 4-diphosphate => H2O + NAD + Isopentenyldiphosphate  (cytosol)
   Genes: PP2015_RS04365

9. CTP: 2-C-Methyl-D-erythritol 4-phosphate cytidylyltransferase, EC 2.7.7.60
   CTP + 2-C-methyl-D-erythritol4-phosphate <=> PPi + 4--cytidine5-diphospho-2-C-methyl-D-erythritol  (cytosol)
   Genes: PP2015_RS14735

10. ATP:4-(Cytidine 5'-diphospho)-2-C-methyl-D-erythritol 2-phosphotransferase, EC 2.7.1.148
   ATP + 4--cytidine5-diphospho-2-C-methyl-D-erythritol <=> ADP + H+ + 2-phospho-4--cytidine5-diphospho-2-C-methyl-D-erythritol  (cytosol)
   Genes: PP2015_RS13445

11. 2-Phospho-4-(cytidine 5'-diphospho)-2-C-methyl-D-erythritol CMP-lyase (cyclizing), EC 4.6.1.12
   2-phospho-4--cytidine5-diphospho-2-C-methyl-D-erythritol <=> CMP + 2-C-methyl-D-erythritol2-4-cyclodiphosphate  (cytosol)
   Genes: PP2015_RS14730

12. isopentenyl-diphosphate:NAD(P)+ oxidoreductase, EC 1.17.1.2
   NADPH + H+ + 1-Hydroxy-2-methyl-2-butenyl 4-diphosphate => H2O + NADP + Isopentenyldiphosphate  (cytosol)
   Genes: PP2015_RS04365

Subsystem: Terpenoid backbone biosynthesis